# Penicillin and cephalosporin biosynthesis - Bacillus cereus FT9
KEGG pathway bcef00311
Organism: Bacillus cereus FT9 (Prokaryotes > Bacteria > Bacilli > Bacillus)
The steps and any description are KEGG's general ones. This genome's genes are matched to them by orthology.
Class: Metabolism > Biosynthesis of other secondary metabolites

[Reactions]
- Penicillin => 6-Aminopenicillanate. Penicillin + H2O <=> Carboxylate + 6-Aminopenicillanate (R02170, EC 3.5.1.11). Catalysed by penicillin G amidase: BcrFT9_02531; penicillin V amidase: BcrFT9_02896.
- Penicillin => Penicilloic acid. Penicillin + H2O <=> Penicilloic acid (R06363, EC 3.5.2.6). Catalysed by beta-lactamase class A: BcrFT9_01992.
